Amino sugar and nucleotide sugar metabolism in Limosilactobacillus reuteri subsp. suis
Subsystem of Lactobacillus reuteri ATCC 53608 (Tjmoutinho/Lactobacillus), a genome-scale metabolic model of Limosilactobacillus reuteri subsp. suis. It holds 11 reactions and 13 genes.
The model file names no subsystems; reactions are grouped by the subsystem or pathway that their identifiers have in BiGG, VMH, KEGG or MetaCyc, so a group may be only a fragment of its pathway.

1. CDP-3,6-dideoxy-D-glucose 2-epimerase, EC 5.1.3.10
   CDPparatose ⇌ CDPtyvelose  (cytosol)
   Genes: 927703_._3_._peg_._1441 or 927703_._3_._peg_._1442 or 927703_._3_._peg_._555

2. N-Acetyl-D-glucosamine 1-phosphate 1,6-phosphomutase, EC 5.4.2.3
   N-Acetyl-D-glucosamine 6-phosphate ⇌ N-Acetyl-D-glucosamine1-phosphate  (cytosol)
   Genes: 927703_._3_._peg_._1379 or 927703_._3_._peg_._410

3. UTP:N-acetyl-alpha-D-glucosamine-1-phosphate uridylyltransferase, EC 2.7.7.23
   UTP + N-Acetyl-D-glucosamine1-phosphate ⇌ PPi + UDP-N-acetylglucosamine  (cytosol)
   Genes: 927703_._3_._peg_._453 and 927703_._3_._peg_._453

4. UDP-N-acetyl-D-glucosamine 2-epimerase, EC 3.2.1.183, 5.1.3.14
   H2O + UDP-N-acetylglucosamine → UDP + N-Acetyl-D-mannosamine  (cytosol)
   Genes: 927703_._3_._peg_._1441 or 927703_._3_._peg_._1442 or 927703_._3_._peg_._555

5. UDP-N-acetyl-D-glucosamine 4-epimerase, EC 5.1.3.2, 5.1.3.7
   UDP-N-acetylglucosamine ⇌ UDP-N-acetyl-D-galactosamine  (cytosol)
   Genes: 927703_._3_._peg_._1719

6. UDP-N-acetyl-D-glucosamine 2-epimerase, EC 5.1.3.14
   UDP-N-acetylglucosamine ⇌ UDP-N-acetyl-D-mannosamine  (cytosol)
   Genes: 927703_._3_._peg_._1441 or 927703_._3_._peg_._1442 or 927703_._3_._peg_._555

7. Phosphoenolpyruvate:UDP-N-acetyl-D-glucosamine 1-carboxyvinyl-transferase, EC 2.5.1.7
   UDP-N-acetylglucosamine + Phosphoenolpyruvate ⇌ Phosphate + UDP-N-acetylglucosamine enolpyruvate  (cytosol)
   Genes: 927703_._3_._peg_._1580 or 927703_._3_._peg_._462

8. UDP-N-acetylmuramate:NADP+ oxidoreductase, EC 1.1.1.158, 1.3.1.98
   NADP + UDP-MurNAc ⇌ NADPH + H+ + UDP-N-acetylglucosamine enolpyruvate  (cytosol)
   Genes: 927703_._3_._peg_._1652

9. Acetyl-CoA:D-glucosamine-1-phosphate N-acetyltransferase, EC 2.3.1.157
   Acetyl-CoA + D-Glucosamine1-phosphate → CoA + H+ + N-Acetyl-D-glucosamine1-phosphate  (cytosol)
   Genes: 927703_._3_._peg_._453 and 927703_._3_._peg_._453

10. ATP:D-galacturonate 1-phosphotransferase, EC 2.7.1.44
   ATP + D-Galacturonate ⇌ ADP + H+ + D-Galacturonate 1-phosphate  (cytosol)
   Genes: 927703_._3_._peg_._1220

11. D-Glucosamine 1-phosphate 1,6-phosphomutase, EC 5.4.2.10
   D-Glucosamine1-phosphate ⇌ D-Glucosamine phosphate  (cytosol)
   Genes: 927703_._3_._peg_._1646 or 927703_._3_._peg_._1681